One subsystem of Psychrobacter_sp__S38_bc33__testmultiplegenomes_RAST_fbamodel_SEED_model (TheMEMOLab/SalmonMicrobialGenomeAtlas_SMGA), a genome-scale metabolic model of Psychrobacter sp.: 5 reactions and 4 genes.
The model file names no subsystems; reactions are grouped by the subsystem or pathway that their identifiers have in BiGG, VMH, KEGG or MetaCyc, so a group may be only a fragment of its pathway.

reaction | equation | compartment | EC | gene rule | PMID
Biotin:CoA ligase (AMP-forming) | ATP + BIOT → PPi + Biotinyl-5-AMP | cytosol_0 | 6.2.1.11, 6.3.4.10, 6.3.4.11 | Psychrobacter_sp._S38_bc33__testmultiplegenomes.RAST.CDS.1493 | -
Biotinyl-5'-AMP:apo-[carboxylase] ligase (AMP-forming) | Biotinyl-5-AMP + Apo-[carboxylase] ⇌ AMP + H+ + Holo-[carboxylase] | cytosol_0 | 6.3.4.10, 6.3.4.11, 6.3.4.15 | Psychrobacter_sp._S38_bc33__testmultiplegenomes.RAST.CDS.1493 | -
6 Carboxyhexanoyl CoA L alanine C carboxyhexanoyltransferase decarboxylating | L-Alanine + H+ + Pimeloyl-CoA → CoA + CO2 + 8-Amino-7-oxononanoate | cytosol_0 | 2.3.1.47 | Psychrobacter_sp._S38_bc33__testmultiplegenomes.RAST.CDS.1073 | -
S-Adenosyl-L-methionine:8-amino-7-oxononanoate aminotransferase | S-Adenosyl-L-methionine + 8-Amino-7-oxononanoate ⇌ 7-8-Diaminononanoate + S-Adenosyl-4-methylthio-2-oxobutanoate | cytosol_0 | 2.6.1.62 | Psychrobacter_sp._S38_bc33__testmultiplegenomes.RAST.CDS.1513 | -
7,8-Diaminononanoate:carbon-dioxide cyclo-ligase | ATP + CO2 + 7-8-Diaminononanoate → ADP + Phosphate + 3 H+ + Dethiobiotin | cytosol_0 | 6.3.3.3 | Psychrobacter_sp._S38_bc33__testmultiplegenomes.RAST.CDS.1514 | -

Subsystem: Biotin metabolism